Transport, Inner Membrane in Providencia sneebia DSM 19967 (part 2 of 2)
Subsystem of EMBL GEMs Providencia sneebia DSM 19967, a genome-scale metabolic model of Providencia sneebia DSM 19967. It holds 238 reactions and 124 genes.
The model file names no subsystems; reactions are grouped by the subsystem or pathway that their identifiers have in BiGG, VMH, KEGG or MetaCyc, so a group may be only a fragment of its pathway.

129. L-histidine reversible transport via proton symport (periplasm) (HISt2rpp)
   H+ [periplasm] + L-Histidine [periplasm] <=> H+ [cytosol] + L-Histidine [cytosol]
   Genes: WP_008915895.1

130. L-homoserineserine efflux via proton symport (HOMt2pp)
   L-Homoserine [cytosol] + H+ [periplasm] => H+ [cytosol] + L-Homoserine [periplasm]
   Genes: WP_008915117.1 or WP_008916209.1

131. 3-(3-hydroxyphenyl)propionate transport via proton symport, reversible (periplasm) (HPPPNt2rpp)
   3-(3-hydroxy-phenyl)propionate [periplasm] + H+ [periplasm] <=> 3-(3-hydroxy-phenyl)propionate [cytosol] + H+ [cytosol]

132. L-idonate transport via proton symport, reversible (periplasm) (IDONt2rpp), EC 3.6.3
   H+ [periplasm] + L-Idonate [periplasm] <=> H+ [cytosol] + L-Idonate [cytosol]
   Genes: WP_008914321.1

133. L-isoleucine transport via ABC system (periplasm) (ILEabcpp)
   ATP [cytosol] + H2O [cytosol] + L-Isoleucine [periplasm] => ADP [cytosol] + H+ [cytosol] + L-Isoleucine [cytosol] + Phosphate [cytosol]
   Genes: WP_008914644.1 and WP_008914645.1 and WP_008914646.1 and WP_008914647.1 and WP_008914648.1

134. L-isoleucine reversible transport via proton symport (periplasm) (ILEt2rpp)
   H+ [periplasm] + L-Isoleucine [periplasm] <=> H+ [cytosol] + L-Isoleucine [cytosol]
   Genes: WP_008916770.1

135. Isethionate transport via ABC system (periplasm) (ISETACabcpp)
   ATP [cytosol] + H2O [cytosol] + Isethionic acid [periplasm] => ADP [cytosol] + H+ [cytosol] + Isethionic acid [cytosol] + Phosphate [cytosol]

136. KDO(2)-lipid IV A transport via ABC system (periplasm) (K2L4Aabcpp)
   ATP [cytosol] + H2O [cytosol] + KDO(2)-lipid IV(A) [cytosol] => ADP [cytosol] + H+ [cytosol] + Phosphate [cytosol] + KDO(2)-lipid IV(A) [periplasm]
   Genes: WP_008915227.1 or WP_008916717.1

137. L-alanyl-D-glutamate transport in via proton symport (periplasm) (LALADGLUtpp)
   L-alanine-D-glutamate [periplasm] + H+ [periplasm] => L-alanine-D-glutamate [cytosol] + H+ [cytosol]
   Genes: WP_008915308.1 or WP_043892675.1

138. L-alanyl-L-glutamate transport in via proton symport (periplasm) (LALALGLUtpp)
   L-alanine-L-glutamate [periplasm] + H+ [periplasm] => L-alanine-L-glutamate [cytosol] + H+ [cytosol]
   Genes: WP_008915308.1 or WP_043892675.1

139. L-leucine transport via ABC system (periplasm) (LEUabcpp)
   ATP [cytosol] + H2O [cytosol] + L-Leucine [periplasm] => ADP [cytosol] + H+ [cytosol] + L-Leucine [cytosol] + Phosphate [cytosol]
   Genes: (WP_008914645.1 and WP_008914646.1 and WP_008914647.1 and WP_008914648.1) or (WP_008914644.1 and WP_008914645.1 and WP_008914646.1 and WP_008914647.1 and WP_008914648.1)

140. L-leucine reversible transport via proton symport (periplasm) (LEUt2rpp)
   H+ [periplasm] + L-Leucine [periplasm] <=> H+ [cytosol] + L-Leucine [cytosol]
   Genes: WP_008916770.1

141. Lipoate transport via proton symport (periplasm) (LIPOt2pp)
   H+ [periplasm] + Lipoate [periplasm] => H+ [cytosol] + Lipoate [cytosol]

142. L-lactate reversible transport via proton symport (periplasm) (L_LACt2rpp)
   H+ [periplasm] + L-Lactate [periplasm] <=> H+ [cytosol] + L-Lactate [cytosol]

143. D-Malate transport via proton symport (2 H) (periplasm) (MALDt2_2pp)
   2 H+ [periplasm] + D-Malate [periplasm] => 2 H+ [cytosol] + D-Malate [cytosol]
   Genes: WP_008915040.1

144. Malate transport via proton symport (2 H) (periplasm) (MALt2_2pp)
   2 H+ [periplasm] + L-Malate [periplasm] => 2 H+ [cytosol] + L-Malate [cytosol]
   Genes: WP_008915040.1

145. Malate transport via proton symport (3 H) (periplasm) (MALt2_3pp)
   3 H+ [periplasm] + L-Malate [periplasm] => 3 H+ [cytosol] + L-Malate [cytosol]
   Genes: WP_008914584.1 or WP_008915784.1 or WP_008916064.1

146. 2-O-alpha-mannosyl-D-glycerate transport via PEP:Pyr PTS (periplasm) (MANGLYCptspp)
   Phosphoenolpyruvate [cytosol] + 2(alpha-D-Mannosyl)-D-glycerate [periplasm] => 2(alpha-D-Mannosyl-6-phosphate)-D-glycerate [cytosol] + Pyruvate [cytosol]
   Genes: WP_008914676.1 and WP_008916166.1 and WP_008916167.1

147. D-mannose transport via PEP:Pyr PTS (periplasm) (MANptspp)
   Phosphoenolpyruvate [cytosol] + D-Mannose [periplasm] => D-Mannose 6-phosphate [cytosol] + Pyruvate [cytosol]
   Genes: (WP_008915836.1 and WP_008915837.1 and WP_008916166.1 and WP_043892854.1) or (WP_008915836.1 and WP_008915837.1 and WP_008916166.1 and WP_008916167.1 and WP_043892854.1)

148. Melibiose transport in via antiport (periplasm) (MELIBt3ipp)
   Melibiose [cytosol] + H+ [periplasm] => H+ [cytosol] + Melibiose [periplasm]
   Genes: WP_043892852.1

149. Methanol reversible transport via diffusion (periplasm) (MEOHtrpp)
   Methanol [periplasm] <=> Methanol [cytosol]
   Genes: none (spontaneous)

150. L-methionine transport via ABC system (periplasm) (METabcpp)
   ATP [cytosol] + H2O [cytosol] + L-Methionine [periplasm] => ADP [cytosol] + H+ [cytosol] + L-Methionine [cytosol] + Phosphate [cytosol]
   Genes: (WP_008916598.1 and WP_008916599.1) or (WP_008916598.1 and WP_008916599.1 and WP_008916600.1)

151. L-methionine S-oxide transport via ABC system (periplasm) (METSOX1abcpp)
   ATP [cytosol] + H2O [cytosol] + L-Methionine Sulfoxide [periplasm] => ADP [cytosol] + H+ [cytosol] + L-Methionine Sulfoxide [cytosol] + Phosphate [cytosol]

152. L-methionine R-oxide transport via ABC system (periplasm) (METSOX2abcpp)
   ATP [cytosol] + H2O [cytosol] + L-methionine-R-sulfoxide [periplasm] => ADP [cytosol] + H+ [cytosol] + L-methionine-R-sulfoxide [cytosol] + Phosphate [cytosol]

153. Mannitol transport via PEP:Pyr PTS (periplasm) (MNLptspp)
   Phosphoenolpyruvate [cytosol] + D-Mannitol [periplasm] => D-Mannitol 1-phosphate [cytosol] + Pyruvate [cytosol]
   Genes: (WP_008916151.1 and WP_008916166.1) or (WP_008916151.1 and WP_008916166.1 and WP_008916167.1)

154. Manganese (Mn+2) transport in via proton symport (periplasm) (MNt2pp)
   H+ [periplasm] + Mn2+ [periplasm] => H+ [cytosol] + Mn2+ [cytosol]

155. Nicotinic acid transport via proton symport  periplasm (NACt1pp)
   H+ [periplasm] + Nicotinate [periplasm] => H+ [cytosol] + Nicotinate [cytosol]

156. NMN transport via NMN glycohydrolase (periplasm) (NMNt7pp), EC 3.2.2.14
   H2O [cytosol] + NMN [periplasm] => H+ [cytosol] + Nicotinamide [cytosol] + Alpha-D-Ribose 5-phosphate [cytosol]

157. Oxaloacetate transport via proton symport 2 H  periplasm (OAAt2_2pp)
   2 H+ [periplasm] + Oxaloacetate [periplasm] => 2 H+ [cytosol] + Oxaloacetate [cytosol]
   Genes: WP_008915040.1 or WP_008915117.1

158. Orotate transport via proton symport (2 H) (periplasm) (OROTt2_2pp)
   2 H+ [periplasm] + Orotate [periplasm] => 2 H+ [cytosol] + Orotate [cytosol]
   Genes: WP_008915040.1

159. Phosphatidate transport via ABC system (n-C12:0, periplasm) (PA120abcpp)
   ATP [cytosol] + H2O [cytosol] + 1,2-didodecanoyl-sn-glycerol 3-phosphate [cytosol] => ADP [cytosol] + H+ [cytosol] + Phosphate [cytosol] + 1,2-didodecanoyl-sn-glycerol 3-phosphate [periplasm]
   Genes: WP_008915227.1 or WP_008916717.1

160. Phosphatidate transport via ABC system (n-C14:0, periplasm) (PA140abcpp)
   ATP [cytosol] + H2O [cytosol] + 1,2-ditetradecanoyl-sn-glycerol 3-phosphate [cytosol] => ADP [cytosol] + H+ [cytosol] + Phosphate [cytosol] + 1,2-ditetradecanoyl-sn-glycerol 3-phosphate [periplasm]
   Genes: WP_008915227.1 or WP_008916717.1

161. Phosphatidate transport via ABC system (n-C14:1, periplasm) (PA141abcpp)
   ATP [cytosol] + H2O [cytosol] + 1,2-ditetradec-7-enoyl-sn-glycerol 3-phosphate [cytosol] => ADP [cytosol] + H+ [cytosol] + Phosphate [cytosol] + 1,2-ditetradec-7-enoyl-sn-glycerol 3-phosphate [periplasm]
   Genes: WP_008915227.1 or WP_008916717.1

162. Phosphatidate transport via ABC system (n-C16:0, periplasm) (PA160abcpp)
   ATP [cytosol] + H2O [cytosol] + 1,2-dihexadecanoyl-sn-glycerol 3-phosphate [cytosol] => ADP [cytosol] + H+ [cytosol] + Phosphate [cytosol] + 1,2-dihexadecanoyl-sn-glycerol 3-phosphate [periplasm]
   Genes: WP_008915227.1 or WP_008916717.1

163. Phosphatidate transport via ABC system (n-C16:1, periplasm) (PA161abcpp)
   ATP [cytosol] + H2O [cytosol] + 1,2-dihexadec-9-enoyl-sn-glycerol 3-phosphate [cytosol] => ADP [cytosol] + H+ [cytosol] + Phosphate [cytosol] + 1,2-dihexadec-9-enoyl-sn-glycerol 3-phosphate [periplasm]
   Genes: WP_008915227.1 or WP_008916717.1

164. Phosphatidate transport via ABC system (n-C18:0, periplasm) (PA180abcpp)
   ATP [cytosol] + H2O [cytosol] + 1,2-dioctadecanoyl-sn-glycerol 3-phosphate [cytosol] => ADP [cytosol] + H+ [cytosol] + Phosphate [cytosol] + 1,2-dioctadecanoyl-sn-glycerol 3-phosphate [periplasm]
   Genes: WP_008915227.1 or WP_008916717.1

165. Phosphatidate transport via ABC system (n-C18:1, periplasm) (PA181abcpp)
   ATP [cytosol] + H2O [cytosol] + 1,2-dioctadec-11-enoyl-sn-glycerol 3-phosphate [cytosol] => ADP [cytosol] + H+ [cytosol] + Phosphate [cytosol] + 1,2-dioctadec-11-enoyl-sn-glycerol 3-phosphate [periplasm]
   Genes: WP_008915227.1 or WP_008916717.1

166. Phenylacetaldehyde reversible transport via proton symport (periplasm) (PACALDt2rpp)
   H+ [periplasm] + Phenylacetaldehyde [periplasm] <=> H+ [cytosol] + Phenylacetaldehyde [cytosol]

167. Phenylacetic acid transport via sodium symport MSF (PACt3)
   Sodium [periplasm] + Phenylacetic acid [periplasm] <=> Sodium [cytosol] + Phenylacetic acid [cytosol]

168. Phosphatidylethanolamine transport via ABC system (n-C12:0, periplasm) (PE120abcpp)
   ATP [cytosol] + H2O [cytosol] + Phosphatidylethanolamine (didodecanoyl, n-C12:0) [cytosol] => ADP [cytosol] + H+ [cytosol] + Phosphate [cytosol] + Phosphatidylethanolamine (didodecanoyl, n-C12:0) [periplasm]
   Genes: WP_008915227.1 or WP_008916717.1

169. Phosphatidylethanolamine transport via ABC system (n-C14:0, periplasm) (PE140abcpp)
   ATP [cytosol] + H2O [cytosol] + Phosphatidylethanolamine (ditetradecanoyl, n-C14:0) [cytosol] => ADP [cytosol] + H+ [cytosol] + Phosphate [cytosol] + Phosphatidylethanolamine (ditetradecanoyl, n-C14:0) [periplasm]
   Genes: WP_008915227.1 or WP_008916717.1

170. Phosphatidylethanolamine transport via ABC system (n-C14:1, periplasm) (PE141abcpp)
   ATP [cytosol] + H2O [cytosol] + Phosphatidylethanolamine (ditetradec-7-enoyl, n-C14:1) [cytosol] => ADP [cytosol] + H+ [cytosol] + Phosphate [cytosol] + Phosphatidylethanolamine (ditetradec-7-enoyl, n-C14:1) [periplasm]
   Genes: WP_008915227.1 or WP_008916717.1

171. Phosphatidylethanolamine transport via ABC system (n-C16:0, periplasm) (PE160abcpp)
   ATP [cytosol] + H2O [cytosol] + Phosphatidylethanolamine (dihexadecanoyl, n-C16:0) [cytosol] => ADP [cytosol] + H+ [cytosol] + Phosphate [cytosol] + Phosphatidylethanolamine (dihexadecanoyl, n-C16:0) [periplasm]
   Genes: WP_008915227.1 or WP_008916717.1

172. Phosphatidylethanolamine transport via ABC system (n-C16:1, periplasm) (PE161abcpp)
   ATP [cytosol] + H2O [cytosol] + Phosphatidylethanolamine (dihexadec-9enoyl, n-C16:1) [cytosol] => ADP [cytosol] + H+ [cytosol] + Phosphate [cytosol] + Phosphatidylethanolamine (dihexadec-9enoyl, n-C16:1) [periplasm]
   Genes: WP_008915227.1 or WP_008916717.1

173. Phosphatidylethanolamine transport via ABC system (n-C18:0, periplasm) (PE180abcpp)
   ATP [cytosol] + H2O [cytosol] + Phosphatidylethanolamine (dioctadecanoyl, n-C18:0) [cytosol] => ADP [cytosol] + H+ [cytosol] + Phosphate [cytosol] + Phosphatidylethanolamine (dioctadecanoyl, n-C18:0) [periplasm]
   Genes: WP_008915227.1 or WP_008916717.1

174. Phosphatidylethanolamine transport via ABC system (n-C18:1, periplasm) (PE181abcpp)
   ATP [cytosol] + H2O [cytosol] + Phosphatidylethanolamine (dioctadec-11-enoyl, n-C18:1) [cytosol] => ADP [cytosol] + H+ [cytosol] + Phosphate [cytosol] + Phosphatidylethanolamine (dioctadec-11-enoyl, n-C18:1) [periplasm]
   Genes: WP_008915227.1 or WP_008916717.1

175. Phosphatidylglycerol transport via ABC system (n-C12:0, periplasm) (PG120abcpp)
   ATP [cytosol] + H2O [cytosol] + Phosphatidylglycerol (didodecanoyl, n-C12:0) [cytosol] => ADP [cytosol] + H+ [cytosol] + Phosphate [cytosol] + Phosphatidylglycerol (didodecanoyl, n-C12:0) [periplasm]
   Genes: WP_008915227.1 or WP_008916717.1

176. Phosphatidylglycerol transport via ABC system (n-C14:0, periplasm) (PG140abcpp)
   ATP [cytosol] + H2O [cytosol] + Phosphatidylglycerol (ditetradecanoyl, n-C14:0) [cytosol] => ADP [cytosol] + H+ [cytosol] + Phosphate [cytosol] + Phosphatidylglycerol (ditetradecanoyl, n-C14:0) [periplasm]
   Genes: WP_008915227.1 or WP_008916717.1

177. Phosphatidylglycerol transport via ABC system (n-C14:1, periplasm) (PG141abcpp)
   ATP [cytosol] + H2O [cytosol] + Phosphatidylglycerol (ditetradec-7-enoyl, n-C14:1) [cytosol] => ADP [cytosol] + H+ [cytosol] + Phosphate [cytosol] + Phosphatidylglycerol (ditetradec-7-enoyl, n-C14:1) [periplasm]
   Genes: WP_008915227.1 or WP_008916717.1

178. Phosphatidylglycerol transport via ABC system (n-C16:0, periplasm) (PG160abcpp)
   ATP [cytosol] + H2O [cytosol] + Phosphatidylglycerol (dihexadecanoyl, n-C16:0) [cytosol] => ADP [cytosol] + H+ [cytosol] + Phosphate [cytosol] + Phosphatidylglycerol (dihexadecanoyl, n-C16:0) [periplasm]
   Genes: WP_008915227.1 or WP_008916717.1

179. Phosphatidylglycerol transport via ABC system (n-C16:1, periplasm) (PG161abcpp)
   ATP [cytosol] + H2O [cytosol] + Phosphatidylglycerol (dihexadec-9-enoyl, n-C16:1) [cytosol] => ADP [cytosol] + H+ [cytosol] + Phosphate [cytosol] + Phosphatidylglycerol (dihexadec-9-enoyl, n-C16:1) [periplasm]
   Genes: WP_008915227.1 or WP_008916717.1

180. Phosphatidylglycerol transport via ABC system (n-C18:0, periplasm) (PG180abcpp)
   ATP [cytosol] + H2O [cytosol] + Phosphatidylglycerol (dioctadecanoyl, n-C18:0) [cytosol] => ADP [cytosol] + H+ [cytosol] + Phosphate [cytosol] + Phosphatidylglycerol (dioctadecanoyl, n-C18:0) [periplasm]
   Genes: WP_008915227.1 or WP_008916717.1

181. Phosphatidylglycerol transport via ABC system (n-C18:1, periplasm) (PG181abcpp)
   ATP [cytosol] + H2O [cytosol] + Phosphatidylglycerol (dioctadec-11-enoyl, n-C18:1) [cytosol] => ADP [cytosol] + H+ [cytosol] + Phosphate [cytosol] + Phosphatidylglycerol (dioctadec-11-enoyl, n-C18:1) [periplasm]
   Genes: WP_008915227.1 or WP_008916717.1

182. Phosphatidylglycerophosphate transport via ABC system (n-C12:0, periplasm) (PGP120abcpp)
   ATP [cytosol] + H2O [cytosol] + Phosphatidylglycerophosphate (didodecanoyl, n-C12:0) [cytosol] => ADP [cytosol] + H+ [cytosol] + Phosphate [cytosol] + Phosphatidylglycerophosphate (didodecanoyl, n-C12:0) [periplasm]
   Genes: WP_008915227.1 or WP_008916717.1

183. Phosphatidylglycerophosphate transport via ABC system (n-C14:0, periplasm) (PGP140abcpp)
   ATP [cytosol] + H2O [cytosol] + Phosphatidylglycerophosphate (ditetradecanoyl, n-C14:0) [cytosol] => ADP [cytosol] + H+ [cytosol] + Phosphate [cytosol] + Phosphatidylglycerophosphate (ditetradecanoyl, n-C14:0) [periplasm]
   Genes: WP_008915227.1 or WP_008916717.1

184. Phosphatidylglycerophosphate transport via ABC system (n-C14:1, periplasm) (PGP141abcpp)
   ATP [cytosol] + H2O [cytosol] + Phosphatidylglycerophosphate (ditetradec-7-enoyl, n-C14:1) [cytosol] => ADP [cytosol] + H+ [cytosol] + Phosphate [cytosol] + Phosphatidylglycerophosphate (ditetradec-7-enoyl, n-C14:1) [periplasm]
   Genes: WP_008915227.1 or WP_008916717.1

185. Phosphatidylglycerophosphate transport via ABC system (n-C16:0, periplasm) (PGP160abcpp)
   ATP [cytosol] + H2O [cytosol] + Phosphatidylglycerophosphate (dihexadecanoyl, n-C16:0) [cytosol] => ADP [cytosol] + H+ [cytosol] + Phosphate [cytosol] + Phosphatidylglycerophosphate (dihexadecanoyl, n-C16:0) [periplasm]
   Genes: WP_008915227.1 or WP_008916717.1

186. Phosphatidylglycerophosphate transport via ABC system (n-C16:1, periplasm) (PGP161abcpp)
   ATP [cytosol] + H2O [cytosol] + Phosphatidylglycerophosphate (dihexadec-9-enoyl, n-C16:1) [cytosol] => ADP [cytosol] + H+ [cytosol] + Phosphate [cytosol] + Phosphatidylglycerophosphate (dihexadec-9-enoyl, n-C16:1) [periplasm]
   Genes: WP_008915227.1 or WP_008916717.1

187. Phosphatidylglycerophosphate transport via ABC system (n-C18:0, periplasm) (PGP180abcpp)
   ATP [cytosol] + H2O [cytosol] + Phosphatidylglycerophosphate (dioctadecanoyl, n-C18:0) [cytosol] => ADP [cytosol] + H+ [cytosol] + Phosphate [cytosol] + Phosphatidylglycerophosphate (dioctadecanoyl, n-C18:0) [periplasm]
   Genes: WP_008915227.1 or WP_008916717.1

188. Phosphatidylglycerophosphate transport via ABC system (n-C18:1, periplasm) (PGP181abcpp)
   ATP [cytosol] + H2O [cytosol] + Phosphatidylglycerophosphate (dioctadec-11-enoyl, n-C18:1) [cytosol] => ADP [cytosol] + H+ [cytosol] + Phosphate [cytosol] + Phosphatidylglycerophosphate (dioctadec-11-enoyl, n-C18:1) [periplasm]
   Genes: WP_008915227.1 or WP_008916717.1

189. L-phenylalanine reversible transport via proton symport (periplasm) (PHEt2rpp)
   H+ [periplasm] + L-Phenylalanine [periplasm] <=> H+ [cytosol] + L-Phenylalanine [cytosol]
   Genes: WP_008915895.1 or WP_043892697.1

190. Pantothenate sodium symporter (periplasm) (PNTOt4pp)
   Sodium [periplasm] + (R)-Pantothenate [periplasm] => Sodium [cytosol] + (R)-Pantothenate [cytosol]
   Genes: WP_008914653.1

191. Propanal transport via channel (periplasm) (PPALtpp)
   Propanal [cytosol] <=> Propanal [periplasm]

192. Na+/Propionate symporter (periplasm) (PPAt4pp)
   Sodium [periplasm] + Propionate (n-C3:0) [periplasm] => Sodium [cytosol] + Propionate (n-C3:0) [cytosol]
   Genes: WP_008915328.1

193. 3-phenylpropionate transport via proton symport, reversible (periplasm) (PPPNt2rpp)
   H+ [periplasm] + Phenylpropanoate [periplasm] <=> H+ [cytosol] + Phenylpropanoate [cytosol]
   Genes: WP_008916197.1

194. L-proline transport via ABC system (periplasm) (PROabcpp)
   ATP [cytosol] + H2O [cytosol] + L-Proline [periplasm] => ADP [cytosol] + H+ [cytosol] + Phosphate [cytosol] + L-Proline [cytosol]
   Genes: (WP_008916538.1 and WP_083929008.1) or (WP_008915002.1 and WP_008915003.1 and WP_008915004.1)

195. L-proline reversible transport via proton symport (periplasm) (PROt2rpp)
   H+ [periplasm] + L-Proline [periplasm] <=> H+ [cytosol] + L-Proline [cytosol]
   Genes: WP_008914384.1 or WP_008915884.1 or WP_008916123.1

196. L-Prolinylglycine (Pro-Gly) transport via ABC system (periplasm) (PROGLYabcpp)
   ATP [cytosol] + H2O [cytosol] + L-Prolinylglycine [periplasm] => ADP [cytosol] + H+ [cytosol] + Phosphate [cytosol] + L-Prolinylglycine [cytosol]
   Genes: WP_008914460.1 and WP_008914461.1 and WP_008914462.1 and WP_008914463.1 and WP_008915529.1

197. Na+/Proline-L symporter (periplasm) (PROt4pp)
   Sodium [periplasm] + L-Proline [periplasm] => Sodium [cytosol] + L-Proline [cytosol]
   Genes: WP_008915328.1

198. Putrescine transport via ABC system (periplasm) (PTRCabcpp), EC 3.6.3.31
   ATP [cytosol] + H2O [cytosol] + Putrescine [periplasm] => ADP [cytosol] + H+ [cytosol] + Phosphate [cytosol] + Putrescine [cytosol]
   Genes: WP_008914521.1 or (WP_008914552.1 and WP_008914553.1 and WP_008914554.1 and WP_008914555.1)

199. Putrescine transport in via proton symport (PTRCt2pp)
   H+ [periplasm] + Putrescine [periplasm] => H+ [cytosol] + Putrescine [cytosol]
   Genes: WP_008914040.1

200. Pyridoxamine import (PYDAMtpp)
   Pyridoxamine [periplasm] => Pyridoxamine [cytosol]

201. D-ribose transport via ABC system (periplasm) (RIBabcpp), EC 3.6.3.17
   ATP [cytosol] + H2O [cytosol] + D-Ribose [periplasm] => ADP [cytosol] + H+ [cytosol] + Phosphate [cytosol] + D-Ribose [cytosol]
   Genes: WP_008914262.1 and WP_008914263.1 and WP_008914264.1 and WP_008914265.1

202. Salmochelin S4 transport via ABC system periplasm (SALCHS4abcpp)
   ATP [cytosol] + H2O [cytosol] + Salmochelin-S4 [cytosol] => ADP [cytosol] + H+ [cytosol] + Phosphate [cytosol] + Salmochelin-S4 [periplasm]
   Genes: WP_008915215.1

203. D-sorbitol transport via PEP:Pyr PTS (periplasm) (SBTptspp)
   Phosphoenolpyruvate [cytosol] + D-Sorbitol [periplasm] => Pyruvate [cytosol] + D-Sorbitol 6-phosphate [cytosol]
   Genes: WP_008914602.1 and WP_008914603.1 and WP_008914604.1 and WP_008916166.1 and WP_008916167.1

204. L-serine reversible transport via proton symport (periplasm) (SERt2rpp)
   H+ [periplasm] + L-Serine [periplasm] <=> H+ [cytosol] + L-Serine [cytosol]
   Genes: WP_008915164.1

205. Shikimate transport in via proton symport (periplasm) (SKMt2pp)
   H+ [periplasm] + Shikimate [periplasm] => H+ [cytosol] + Shikimate [cytosol]

206. Sulfoacetate transport via ABC system (periplasm) (SULFACabcpp)
   ATP [cytosol] + H2O [cytosol] + Sulfoacetate [periplasm] => ADP [cytosol] + H+ [cytosol] + Phosphate [cytosol] + Sulfoacetate [cytosol]

207. D-tartrate transport via proton symport (3 H) (periplasm) (TARTt2_3pp)
   3 H+ [periplasm] + D-tartrate [periplasm] => 3 H+ [cytosol] + D-tartrate [cytosol]
   Genes: WP_008916064.1

208. Taurine transport via ABC system (periplasm) (TAURabcpp), EC 3.6.3.36
   ATP [cytosol] + H2O [cytosol] + Taurine [periplasm] => ADP [cytosol] + H+ [cytosol] + Phosphate [cytosol] + Taurine [cytosol]

209. Thiamine transport via ABC system (periplasm) (THMabcpp)
   ATP [cytosol] + H2O [cytosol] + Thiamin [periplasm] => ADP [cytosol] + H+ [cytosol] + Phosphate [cytosol] + Thiamin [cytosol]

210. Thymidine transport in via proton symport (periplasm) (THMDt2pp)
   H+ [periplasm] + Thymidine [periplasm] <=> H+ [cytosol] + Thymidine [cytosol]
   Genes: WP_008916161.1

211. Thymine transport out via proton antiport (periplasm) (THYMt3pp)
   Thymine [cytosol] + H+ [periplasm] => H+ [cytosol] + Thymine [periplasm]

212. Trehalose transport via PEP:Pyr PTS (periplasm) (TREptspp), EC 2.7.1.69
   Phosphoenolpyruvate [cytosol] + Trehalose [periplasm] => Pyruvate [cytosol] + Alpha,alpha'-Trehalose 6-phosphate [cytosol]
   Genes: (WP_008916166.1 and WP_008916168.1 and WP_008916582.1) or (WP_008916166.1 and WP_008916167.1 and WP_008916168.1 and WP_008916582.1)

213. L-tryptophan reversible transport via proton symport (periplasm) (TRPt2rpp)
   H+ [periplasm] + L-Tryptophan [periplasm] <=> H+ [cytosol] + L-Tryptophan [cytosol]
   Genes: WP_008915895.1 or WP_043892697.1 or WP_043892722.1

214. L-tyrosine reversible transport via proton symport (periplasm) (TYRt2rpp)
   H+ [periplasm] + L-Tyrosine [periplasm] <=> H+ [cytosol] + L-Tyrosine [cytosol]
   Genes: WP_008915655.1 or WP_008915895.1 or WP_008916065.1 or WP_043892697.1

215. Uracil transport in via proton symport (periplasm) (URAt2pp)
   H+ [periplasm] + Uracil [periplasm] => H+ [cytosol] + Uracil [cytosol]
   Genes: WP_008915876.1

216. Urea transport via facilitate diffusion (periplasm) (UREAtpp)
   Urea [periplasm] <=> Urea [cytosol]
   Genes: WP_008914104.1 or WP_008916640.1

217. Uridine transport in via proton symport (periplasm) (URIt2pp)
   H+ [periplasm] + Uridine [periplasm] <=> H+ [cytosol] + Uridine [cytosol]
   Genes: WP_008916161.1

218. L-valine transport via ABC system (periplasm) (VALabcpp)
   ATP [cytosol] + H2O [cytosol] + L-Valine [periplasm] => ADP [cytosol] + H+ [cytosol] + Phosphate [cytosol] + L-Valine [cytosol]
   Genes: WP_008914644.1 and WP_008914645.1 and WP_008914646.1 and WP_008914647.1 and WP_008914648.1

219. L-valine reversible transport via proton symport (periplasm) (VALt2rpp)
   H+ [periplasm] + L-Valine [periplasm] <=> H+ [cytosol] + L-Valine [cytosol]
   Genes: WP_008916770.1

220. Xanthine transport in via proton symport (periplasm) (XANt2pp)
   H+ [periplasm] + Xanthine [periplasm] => H+ [cytosol] + Xanthine [cytosol]
   Genes: WP_008914443.1

221. D-xylose transport in via proton symport (periplasm) (XYLt2pp)
   H+ [periplasm] + D-Xylose [periplasm] => H+ [cytosol] + D-Xylose [cytosol]

222. L-arginine transport via ABC system (periplasm) (ARGabcpp), EC 3.6.3.21
   ATP [cytosol] + H2O [cytosol] + L-Arginine [periplasm] => ADP [cytosol] + L-Arginine [cytosol] + H+ [cytosol] + Phosphate [cytosol]
   Genes: (WP_008914416.1 and WP_008915172.1) or (WP_008915173.1 and WP_008915174.1 and WP_008915175.1 and WP_008915176.1)

223. Arginine/ornithine antiporter (periplasm) (ARGORNt7pp)
   Ornithine [cytosol] + L-Arginine [periplasm] <=> L-Arginine [cytosol] + Ornithine [periplasm]
   Genes: WP_008915647.1

224. L-arginine transport out via proton antiport (cytoplasm to periplasm) (ARGt3pp)
   L-Arginine [cytosol] + H+ [periplasm] => H+ [cytosol] + L-Arginine [periplasm]
   Genes: WP_008916366.1

225. D-arabinose transport via proton symport (periplasm) (DARBt2rpp)
   H+ [periplasm] + D Arabinose [periplasm] => H+ [cytosol] + D Arabinose [cytosol]
   Genes: WP_008913933.1

226. D-arabinose transport via proton antiport (periplasm) (DARBt3ipp)
   H+ [periplasm] + D Arabinose [cytosol] => H+ [cytosol] + D Arabinose [periplasm]
   Genes: WP_008916401.1 or WP_043892852.1

227. Formate transport via proton symport (uptake only, periplasm) (FORt2pp)
   Formate [periplasm] + H+ [periplasm] => Formate [cytosol] + H+ [cytosol]
   Genes: WP_008915198.1

228. Formate transport via diffusion (cytoplasm to periplasm) (FORtppi)
   Formate [cytosol] => Formate [periplasm]
   Genes: WP_008915198.1

229. Indole transport via proton symport, irreversible (periplasm) (INDOLEt2pp)
   H+ [cytosol] + Indole [cytosol] => H+ [periplasm] + Indole [periplasm]
   Genes: WP_008916495.1 or (WP_008915885.1 and WP_008916496.1) or (WP_008914766.1 and WP_008915885.1 and WP_008916496.1) or (WP_008914766.1 and WP_008915885.1 and WP_008916924.1)

230. Indole transport via proton symport, reversible (periplasm) (INDOLEt2rpp)
   H+ [periplasm] + Indole [periplasm] <=> H+ [cytosol] + Indole [cytosol]
   Genes: WP_043892722.1

231. Lactose transport via proton aniport (periplasm) (LCTSt3ipp)
   Lactose [cytosol] + H+ [periplasm] => H+ [cytosol] + Lactose [periplasm]
   Genes: WP_043892852.1

232. Lactose transport via proton symport (periplasm) (LCTStpp)
   H+ [periplasm] + Lactose [periplasm] <=> H+ [cytosol] + Lactose [cytosol]
   Genes: WP_008915955.1

233. L-lysine transport via ABC system (periplasm) (LYSabcpp), EC 3.6.3.21
   ATP [cytosol] + H2O [cytosol] + L-Lysine [periplasm] => ADP [cytosol] + H+ [cytosol] + L-Lysine [cytosol] + Phosphate [cytosol]
   Genes: WP_008914416.1 and WP_008915172.1

234. L-lysine transport out via proton antiport (cytoplasm to periplasm) (LYSt3pp)
   L-Lysine [cytosol] + H+ [periplasm] => H+ [cytosol] + L-Lysine [periplasm]
   Genes: WP_008915679.1 or WP_008916366.1

235. Spermidine transport via ABC system (periplasm) (SPMDabcpp), EC 3.6.3.31
   ATP [cytosol] + H2O [cytosol] + Spermidine [periplasm] => ADP [cytosol] + H+ [cytosol] + Phosphate [cytosol] + Spermidine [cytosol]
   Genes: WP_008914552.1 and WP_008914553.1 and WP_008914554.1 and WP_008914555.1

236. Spermidine transport out via proton antiport (periplasm) (SPMDt3pp)
   Spermidine [cytosol] + H+ [periplasm] => H+ [cytosol] + Spermidine [periplasm]
   Genes: WP_008915625.1 and WP_008915626.1

237. L-threonine transport via ABC system (periplasm) (THRabcpp)
   ATP [cytosol] + H2O [cytosol] + L-Threonine [periplasm] => ADP [cytosol] + H+ [cytosol] + Phosphate [cytosol] + L-Threonine [cytosol]
   Genes: WP_008914644.1 and WP_008914645.1 and WP_008914646.1 and WP_008914647.1 and WP_008914648.1

238. L-threonine efflux transport via proton antiport (periplasm) (THRt2pp)
   L-Threonine [cytosol] + H+ [periplasm] => H+ [cytosol] + L-Threonine [periplasm]
   Genes: WP_008915117.1